16bestgem Phaeodactylum tricornutum: phytate degradation II
Organism: Phaeodactylum tricornutum
8 reactions and 1 gene.

reaction | equation | compartment | EC | gene rule | PMID
RXN-10940: 6-phytase | phytate + H2O -> D-myo-inositol (1,2,3,4,5)-pentakisphosphate + phosphate | cytosol | - | PHATRDRAFT_19901 | -
RXN-7301 | D-myo-inositol (1,2,3,4,5)-pentakisphosphate + H2O -> D-myo-inositol (1,2,3,4) tetrakisphosphate + phosphate | cytosol | - | PHATRDRAFT_19901 | -
RXN-7302 | D-myo-inositol (1,2,3,4) tetrakisphosphate + H2O -> D-myo-inositol (1,2,3) trisphosphate + phosphate | cytosol | - | PHATRDRAFT_19901 | -
RXN-7250 | D-myo-inositol (1,2,3) trisphosphate + H2O -> D-myo-inositol (1,2) bisphosphate + phosphate | cytosol | - | PHATRDRAFT_19901 | -
RXN-7246 | D-myo-inositol (1,2) bisphosphate + H2O -> 1D-myo-inositol 2-monophosphate + phosphate | cytosol | - | PHATRDRAFT_19901 | -
RXN-7303 | D-myo-inositol (1,2,3,4) tetrakisphosphate + H2O -> D-myo-inositol (2,3,4) trisphosphate + phosphate | cytosol | - | PHATRDRAFT_19901 | -
RXN-7304 | D-myo-inositol (2,3,4) trisphosphate + H2O -> D-myo-inositol (2,4) bisphosphate + phosphate | cytosol | - | PHATRDRAFT_19901 | -
RXN-7305 | D-myo-inositol (2,4) bisphosphate + H2O -> 1D-myo-inositol 2-monophosphate + phosphate | cytosol | - | PHATRDRAFT_19901 | -